One subsystem of AGORA2 Sarcina nov ERR1203932, a genome-scale metabolic model of Sarcina nov ERR1203932, version 2.01: 8 reactions and 10 genes.

1. Alanine glyoxylate aminotransferase (irreversible), EC 2.6.1.44
   L-alanine + glyoxylate => Glycine + Pyruvate  (cytosol)
   Genes: ERR1203932.contigs.RAST.CDS.537 and unknown gene

2. Alanine Racemase, EC 5.1.1.1
   L-alanine <=> D-alanine  (cytosol)
   Genes: ERR1203932.contigs.RAST.CDS.2204 or ERR1203932.contigs.RAST.CDS.1805

3. D-alanine--D-alanine ligase (EC 6.3.2.4)
   2 D-alanine + ATP => ADP + D-Alanyl-D-alanine + H+ + phosphate  (cytosol)

4. Argininosuccinate Lyase, EC 4.3.2.1
   N(omega)-(L-Arginino)succinate <=> L-arginine + Fumarate  (cytosol)
   Genes: ERR1203932.contigs.RAST.CDS.1621

5. Argininosuccinate Synthase, EC 6.3.4.5
   L-aspartate + ATP + L-citrulline => AMP + N(omega)-(L-Arginino)succinate + H+ + Diphosphate  (cytosol)
   Genes: ERR1203932.contigs.RAST.CDS.1622

6. asparagine synthetase, EC 6.3.1.1
   L-aspartate + ATP + Ammonium => AMP + L-asparagine + H+ + Diphosphate  (cytosol)
   Genes: ERR1203932.contigs.RAST.CDS.2546

7. L-Asparagine Amidohydrolase / Cyanoamino Acid Metabolism / Nitrogen Metabolism Ec:3.5.1.1 Ec:3.5.1.38
   L-asparagine + H2O => L-aspartate + Ammonium  (cytosol)
   Genes: ERR1203932.contigs.RAST.CDS.2767

8. Aspartate Transaminase, EC 2.6.1.1
   2-Oxoglutarate + L-aspartate <=> L-glutamate + Oxaloacetate  (cytosol)
   Genes: ERR1203932.contigs.RAST.CDS.2567 or ERR1203932.contigs.RAST.CDS.2849 or ERR1203932.contigs.RAST.CDS.796

Genes: ERR1203932.contigs.RAST.CDS.537, ERR1203932.contigs.RAST.CDS.2204, ERR1203932.contigs.RAST.CDS.1805, ERR1203932.contigs.RAST.CDS.1621, ERR1203932.contigs.RAST.CDS.1622, ERR1203932.contigs.RAST.CDS.2546, ERR1203932.contigs.RAST.CDS.2567, ERR1203932.contigs.RAST.CDS.2849, ERR1203932.contigs.RAST.CDS.796, ERR1203932.contigs.RAST.CDS.2767

Subsystem: Alanine and aspartate metabolism